3,5-dichlorocatechol degradation in an organism or community that the file does not name
Subsystem of ecoli (jotech/gapseq), a genome-scale metabolic model of an organism or community that the file does not name. It holds 13 reactions and 9 genes.

- H2O + 4-Carboxymethylenebut-2-en-4-olide -> H+ + Maleylacetate in the cytosol. 4-Carboxymethylenebut-2-en-4-olide lactonohydrolase (EC 3.1.1.45), encoded by YP_026268.1.
- H+ + NADH + Maleylacetate -> NAD + 3-Oxoadipate in the cytosol. 3-oxoadipate:NAD+ oxidoreductase (EC 1.3.1.32), encoded by NP_414846.1 or NP_415816.1 or NP_415903.4 or NP_415933.1 or NP_415961.1 or NP_416042.2 or NP_417147.1 or NP_418045.4.
- H+ + NADPH + Maleylacetate -> NADP + 3-Oxoadipate in the cytosol. 3-oxoadipate:NADP+ oxidoreductase (EC 1.3.1.32), encoded by NP_414846.1 or NP_415816.1 or NP_415903.4 or NP_415933.1 or NP_415961.1 or NP_416042.2 or NP_417147.1 or NP_418045.4.
- H2O + 5-Fluoromuconolactone <-> 2 H+ + Maleylacetate + F- in the cytosol. 5-fluoromuconolactone lactonohydrolase (EC 3.1.1.45), encoded by YP_026268.1.
- H2O + 4-Fluoromuconolactone <-> 2 H+ + Maleylacetate + F- in the cytosol. 4-fluoromuconolactone lactonohydrolase (EC 3.1.1.45), encoded by YP_026268.1.
- H2O + Protoanemonin -> H+ + cis-Acetylacrylate in the cytosol. Protoanemonin lactonohydrolase (EC 3.1.1.45), encoded by YP_026268.1.
- H2O + cis-2-Chlorodienelactone -> H+ + 2-Chloromaleylacetate in the cytosol. rxn03801 (EC 3.1.1.45), encoded by YP_026268.1.
- H2O + 2,5-Dichloro-carboxymethylenebut-2-en-4-olide -> H+ + 2,5-Dichloro-4-oxohex-2-enedioate in the cytosol. 4-carboxymethylenebut-2-en-4-olide lactonohydrolase (EC 3.1.1.45), encoded by YP_026268.1.
- H2O + trans-4-Carboxymethylenebut-2-en-4-olide -> H+ + Maleylacetate in the cytosol. 4-carboxymethylenebut-2-en-4-olide lactonohydrolase (EC 3.1.1.45), encoded by YP_026268.1.
- H2O + 2,3,5-Trichlorodienelactone -> H+ + 2,3,5-Trichloromaleylacetate in the cytosol. 2,3,5-trichlorodienelactone lactonohydrolase (EC 3.1.1.45), encoded by YP_026268.1.
- H2O + 3-Chloro-2-methyldienelactone -> H+ + 3-Chloro-2-methylmaleylacetate in the cytosol. dienelactone hydrolase (EC 3.1.1.45), encoded by YP_026268.1.
- H2O + 2-Chloro-5-methyl-cis-dienelactone -> H+ + 2-Chloro-5-methylmaleylacetate in the cytosol. dienelactone hydrolase (EC 3.1.1.45), encoded by YP_026268.1.
- H+ + NADH + 5-Methylmaleylacetate -> NAD + 2-Methyl-3-oxoadipate in the cytosol. maleylacetate reductase (EC 1.3.1.32), encoded by NP_414846.1 or NP_415816.1 or NP_415903.4 or NP_415933.1 or NP_415961.1 or NP_416042.2 or NP_417147.1 or NP_418045.4.

Genes: NP_414846.1, NP_415816.1, NP_415903.4, NP_415933.1, NP_415961.1, NP_416042.2, NP_417147.1, NP_418045.4, YP_026268.1